AGORA2 Helicobacter pylori Hp M3: Glycerophospholipid metabolism
Organism: Helicobacter pylori Hp M3
148 reactions and 34 genes.
Reactions are grouped by the subsystem they have in other AGORA2 strains.

1. S-adenosylhomocysteine nucleosidase, EC 3.2.2.9
   S-Adenosyl-L-homocysteine + H2O → Adenine + S-Ribosyl-L-homocysteine  (cytoplasm)

2. 14-methyl-hexa-decanoyl-ACP[acyl-carrier-protein] transferase, EC 2.3.1.180
   14-methyl-hexa-decanoyl-ACP + CoA ⇌ acyl carrier protein + fa12coa,Anteiso-C17:0 CoA Anteisoheptadecanoyl-CoA  (cytoplasm)
   Genes: WP_001199019.1 or AYS18_RS01350

3. 2-methylbutanoyl-CoA[acyl-carrier-protein] transferase, EC 2.3.1.180
   2-methylbutanoyl-CoA(4-) + acyl carrier protein ⇌ 2-methylbutanoyl-ACP,2-methylbutyryl-ACP + CoA  (cytoplasm)
   Genes: WP_001199019.1 or AYS18_RS01350

4. 12-methyl-tetra-decanoyl-ACP[acyl-carrier-protein] transferase, EC 2.3.1.180
   12-methyl-tetra-decanoyl-ACP + CoA ⇌ acyl carrier protein + fa4coa,Anteiso-C15:0 CoA Anteisopentadecanoyl-CoA  (cytoplasm)
   Genes: AYS18_RS01350 or WP_001199019.1

5. 2-methylpropionyl-CoA[acyl-carrier-protein] transferase, EC 2.3.1.180
   acyl carrier protein + isobutyryl-CoA(4-) ⇌ 2-methylpropionyl-ACP,isobutyryl-ACP + CoA  (cytoplasm)
   Genes: WP_001199019.1 or AYS18_RS01350

6. 14-methyl-pentadecanoyl-ACP[acyl-carrier-protein] transferase, EC 2.3.1.180
   14-methyl-pentadecanoyl-ACP + CoA ⇌ acyl carrier protein + fa6coa,Iso-C16:0 CoA Isohexadecanoyl-CoA  (cytoplasm)
   Genes: WP_001199019.1 or AYS18_RS01350

7. 15-methyl-hexa-decanoyl-ACP[acyl-carrier-protein] transferase, EC 2.3.1.180
   15-methyl-hexa-decanoyl-ACP + CoA ⇌ acyl carrier protein + fa11coa, Iso-C17:0 CoA Isoheptadecanoyl-CoA  (cytoplasm)
   Genes: WP_001199019.1 or AYS18_RS01350

8. 13-methyl-tetra-decanoyl-ACP[acyl-carrier-protein] transferase, EC 2.3.1.180
   13-methyl-tetra-decanoyl-ACP + CoA ⇌ acyl carrier protein + fa3coa,Iso-C15:0 CoA Isopentadecanoyl-CoA  (cytoplasm)
   Genes: WP_001199019.1 or AYS18_RS01350

9. 12-methyl-tridecanoyl-ACP[acyl-carrier-protein] transferase, EC 2.3.1.180
   12-methyl-tridecanoyl-ACP + CoA ⇌ acyl carrier protein + fa1coa,Iso-C14:0 CoA Isotetradecanoyl-CoA  (cytoplasm)
   Genes: WP_001199019.1 or AYS18_RS01350

10. 3-methylbutanoyl-CoA[acyl-carrier-protein] transferase, EC 2.3.1.180
   acyl carrier protein + Isovaleryl-CoA ⇌ 3-methylbutanoyl-ACP,isovaleryl-ACP + CoA  (cytoplasm)
   Genes: WP_001199019.1 or AYS18_RS01350

11. Malonyl CoAacyl carrier protein S malonyltransferase
   acyl carrier protein + Malonyl-CoA → CoA + Malonyl-[acyl-carrier protein]  (cytoplasm)
   Genes: AYS18_RS01350 or WP_001199019.1

12. hexadecanoyl-ACP[acyl-carrier-protein] transferase, EC 2.3.1.180
   CoA + Palmitoyl-ACP (n-C16:0ACP) ⇌ acyl carrier protein + Palmitoyl-CoA (n-C16:0CoA)  (cytoplasm)
   Genes: AYS18_RS01350 or WP_001199019.1

13. stearyl-ACP[acyl-carrier-protein] transferase, EC 2.3.1.180
   CoA + Octadecanoyl-ACP (n-C18:0ACP) ⇌ acyl carrier protein + Stearoyl-CoA (n-C18:0CoA)  (cytoplasm)
   Genes: WP_001199019.1 or AYS18_RS01350

14. tetradecanoyl-ACP[acyl-carrier-protein] transferase, EC 2.3.1.180
   CoA + Myristoyl-ACP (n-C14:0ACP) ⇌ acyl carrier protein + Tetradecanoyl-CoA (n-C14:0CoA)  (cytoplasm)
   Genes: AYS18_RS01350 or WP_001199019.1

15. myristoyl-1-acylglycerol-3-phosphate O-acyltransferase, EC 2.3.1.51
   1-tetradecanoyl-sn-glycerol 3-phosphate + Tetradecanoyl-CoA (n-C14:0CoA) → CoA + 1,2-ditetradecanoyl-sn-glycerol 3-phosphate  (cytoplasm)
   Genes: AYS18_RS07570 or WP_000841635.1

16. CDP-diacylglycerol synthetase (n-C14:0), EC 2.7.7.41
   CTP + H+ + 1,2-ditetradecanoyl-sn-glycerol 3-phosphate → CDP-1,2-ditetradecanoylglycerol + Diphosphate  (cytoplasm)
   Genes: AYS18_RS06270 or AYS18_RS01940 or WP_000656956.1

17. CDP-Diacylglycerol pyrophostatase (n-C14:0), EC 3.6.1.26
   CDP-1,2-ditetradecanoylglycerol + H2O → CMP + 2 H+ + 1,2-ditetradecanoyl-sn-glycerol 3-phosphate  (cytoplasm)
   Genes: AYS18_RS05095

18. Phosphatidylglycerol synthase (n-C14:0), EC 2.7.8.5
   CDP-1,2-ditetradecanoylglycerol + Glycerol 3-phosphate → CMP + H+ + Phosphatidylglycerophosphate (ditetradecanoyl, n-C14:0)  (cytoplasm)
   Genes: AYS18_RS02995 or WP_000866197.1

19. phosphatidylglycerol phosphate phosphatase (n-C14:0), EC 3.1.3.27
   H2O + Phosphatidylglycerophosphate (ditetradecanoyl, n-C14:0) → Phosphatidylglycerol (ditetradecanoyl, n-C14:0) + phosphate  (cytoplasm)
   Genes: AYS18_RS04425 or WP_000357117.1

20. myristoyl-cardiolipin synthase, EC 2.7.8.-
   2 Phosphatidylglycerol (ditetradecanoyl, n-C14:0) ⇌ cardiolipin (tetratetradecanoyl, n-C14:0) + Glycerol  (cytoplasm)
   Genes: AYS18_RS01815

21. palmitoyl-cardiolipin synthase, EC 2.7.8.-
   2 Phosphatidylglycerol (dihexadecanoyl, n-C16:0) ⇌ cardiolipin (tetrahexadecanoyl, n-C16:0) + Glycerol  (cytoplasm)
   Genes: AYS18_RS01815

22. stearoyl-cardiolipin synthase, EC 2.7.8.-
   2 Phosphatidylglycerol (dioctadecanoyl, n-C18:0) ⇌ cardiolipin (tetraoctadecanoyl, n-C18:0) + Glycerol  (cytoplasm)
   Genes: AYS18_RS01815

23. anteisopentadecanoyl-cardiolipin synthase, EC 2.7.8.-
   2 Phosphatidylglycerol (12-methyl-tetradecanoyl, anteiso-C15) ⇌ cardiolipin (12-methyl-tetradecanoyl, anteiso-C15) + Glycerol  (cytoplasm)
   Genes: AYS18_RS01815

24. anteisoheptadecanoyl-cardiolipin synthase, EC 2.7.8.-
   2 Phosphatidylglycerol (14-methyl-hexadecanoyl, anteiso-C17) ⇌ cardiolipin (14-methyl-hexadecanoyl, anteiso-C17) + Glycerol  (cytoplasm)
   Genes: AYS18_RS01815

25. isotetradecanoyl-cardiolipin synthase, EC 2.7.8.-
   2 Phosphatidylglycerol (12-methyltridecanoyl, iso-C14) ⇌ cardiolipin (12-methyl-tridecanoyl, iso-C14) + Glycerol  (cytoplasm)
   Genes: AYS18_RS01815

26. isopentadecanoyl-cardiolipin synthase, EC 2.7.8.-
   2 Phosphatidylglycerol (13-methyltetradecanoyl, iso-C15) ⇌ cardiolipin (13-methyl-tetradecanoyl, iso-C15) + Glycerol  (cytoplasm)
   Genes: AYS18_RS01815

27. isohexadecanoyl-cardiolipin synthase, EC 2.7.8.-
   2 Phosphatidylglycerol (14-methylpentadecanoyl, iso-C16) ⇌ cardiolipin (14-methyl-pentadecanoyl, iso-C16) + Glycerol  (cytoplasm)
   Genes: AYS18_RS01815

28. isoheptadecanoyl-cardiolipin synthase, EC 2.7.8.-
   2 Phosphatidylglycerol (15-methyl-hexadecanoyl, iso-C17) ⇌ cardiolipin (15-methyl-hexadecanoyl, iso-C17) + Glycerol  (cytoplasm)
   Genes: AYS18_RS01815

29. Phosphatidylserine syntase (n-C14:0), EC 2.7.8.8
   CDP-1,2-ditetradecanoylglycerol + L-serine → CMP + H+ + phosphatidylserine (ditetradecanoyl, n-C14:0)  (cytoplasm)
   Genes: AYS18_RS02725 or WP_001122196.1

30. Phosphatidylserine decarboxylase (n-C14:0), EC 4.1.1.65
   H+ + phosphatidylserine (ditetradecanoyl, n-C14:0) → CO2 + phosphatidylethanolamine (ditetradecanoyl, n-C14:0)  (cytoplasm)
   Genes: WP_000226171.1

31. stearoyl-1-acylglycerol-3-phosphate O-acyltransferase, EC 2.3.1.51
   1-octadecanoyl-sn-glycerol 3-phosphate + Stearoyl-CoA (n-C18:0CoA) → CoA + 1,2-dioctadecanoyl-sn-glycerol 3-phosphate  (cytoplasm)
   Genes: AYS18_RS07570 or WP_000841635.1

32. CDP-diacylglycerol synthetase (n-C18:0), EC 2.7.7.41
   CTP + H+ + 1,2-dioctadecanoyl-sn-glycerol 3-phosphate → CDP-1,2-dioctadecanoylglycerol + Diphosphate  (cytoplasm)
   Genes: WP_000656956.1 or AYS18_RS01940 or AYS18_RS06270

33. CDP-Diacylglycerol pyrophostatase (n-C18:0), EC 3.6.1.26
   CDP-1,2-dioctadecanoylglycerol + H2O → CMP + 2 H+ + 1,2-dioctadecanoyl-sn-glycerol 3-phosphate  (cytoplasm)
   Genes: AYS18_RS05095

34. Phosphatidylglycerol synthase (n-C18:0), EC 2.7.8.5
   CDP-1,2-dioctadecanoylglycerol + Glycerol 3-phosphate → CMP + H+ + Phosphatidylglycerophosphate (dioctadecanoyl, n-C18:0)  (cytoplasm)
   Genes: AYS18_RS02995 or WP_000866197.1

35. phosphatidylglycerol phosphate phosphatase (n-C18:0), EC 3.1.3.27
   H2O + Phosphatidylglycerophosphate (dioctadecanoyl, n-C18:0) → Phosphatidylglycerol (dioctadecanoyl, n-C18:0) + phosphate  (cytoplasm)
   Genes: AYS18_RS04425 or WP_000357117.1

36. Phosphatidylserine syntase (n-C18:0), EC 2.7.8.8
   CDP-1,2-dioctadecanoylglycerol + L-serine → CMP + H+ + phosphatidylserine (dioctadecanoyl, n-C18:0)  (cytoplasm)
   Genes: AYS18_RS02725 or WP_001122196.1

37. Phosphatidylserine decarboxylase (n-C18:0), EC 4.1.1.65
   H+ + phosphatidylserine (dioctadecanoyl, n-C18:0) → CO2 + phosphatidylethanolamine (dioctadecanoyl, n-C18:0)  (cytoplasm)
   Genes: WP_000226171.1

38. palmitoyl-1-acylglycerol-3-phosphate O-acyltransferase, EC 2.3.1.51
   1-hexadecanoyl-sn-glycerol 3-phosphate + Palmitoyl-CoA (n-C16:0CoA) → CoA + 1,2-dihexadecanoyl-sn-glycerol 3-phosphate  (cytoplasm)
   Genes: WP_000841635.1 or AYS18_RS07570

39. CDP-diacylglycerol synthetase (n-C16:0), EC 2.7.7.41
   CTP + H+ + 1,2-dihexadecanoyl-sn-glycerol 3-phosphate → CDP-1,2-dihexadecanoylglycerol + Diphosphate  (cytoplasm)
   Genes: AYS18_RS06270 or AYS18_RS01940 or WP_000656956.1

40. CDP-Diacylglycerol pyrophostatase (n-C16:0), EC 3.6.1.26
   CDP-1,2-dihexadecanoylglycerol + H2O → CMP + 2 H+ + 1,2-dihexadecanoyl-sn-glycerol 3-phosphate  (cytoplasm)
   Genes: AYS18_RS05095

41. Phosphatidylglycerol synthase (n-C16:0), EC 2.7.8.5
   CDP-1,2-dihexadecanoylglycerol + Glycerol 3-phosphate → CMP + H+ + Phosphatidylglycerophosphate (dihexadecanoyl, n-C16:0)  (cytoplasm)
   Genes: AYS18_RS02995 or WP_000866197.1

42. phosphatidylglycerol phosphate phosphatase (n-C16:0), EC 3.1.3.27
   H2O + Phosphatidylglycerophosphate (dihexadecanoyl, n-C16:0) → Phosphatidylglycerol (dihexadecanoyl, n-C16:0) + phosphate  (cytoplasm)
   Genes: AYS18_RS04425 or WP_000357117.1

43. Phosphatidylserine syntase (n-C16:0), EC 2.7.8.8
   CDP-1,2-dihexadecanoylglycerol + L-serine → CMP + H+ + phosphatidylserine (dihexadecanoyl, n-C16:0)  (cytoplasm)
   Genes: WP_001122196.1 or AYS18_RS02725

44. Phosphatidylserine decarboxylase (n-C16:0), EC 4.1.1.65
   H+ + phosphatidylserine (dihexadecanoyl, n-C16:0) → CO2 + phosphatidylethanolamine (dihexadecanoyl, n-C16:0)  (cytoplasm)
   Genes: WP_000226171.1

45. isotetradecanoyl-1-acylglycerol-3-phosphate O-acyltransferase, EC 2.3.1.51
   1-isotetradecanoyl-sn-glycerol 3-phosphate (12-methyl-tridecanoyl, iso-C14) + fa1coa,Iso-C14:0 CoA Isotetradecanoyl-CoA → CoA + H+ + 1,2-diisotetradecanoyl-sn-glycerol 3-phosphate (12-methyl-tridecanoyl, iso-C14)  (cytoplasm)
   Genes: AYS18_RS07570 or WP_000841635.1

46. isotetradecanoyl-phosphatidate cytidylyltransferase, EC 2.7.7.41
   CTP + H+ + 1,2-diisotetradecanoyl-sn-glycerol 3-phosphate (12-methyl-tridecanoyl, iso-C14) → CDP-1,2-diisotetradecanoylglycerol (12-methyl-tridecanoyl, iso-C14) + Diphosphate  (cytoplasm)
   Genes: AYS18_RS06270 or WP_000656956.1 or AYS18_RS01940

47. isotetradecanoyl-CDPdiacylglycerolsn-glycerol-3-phosphate 3-phosphatidyltransferase, EC 2.7.8.5
   CDP-1,2-diisotetradecanoylglycerol (12-methyl-tridecanoyl, iso-C14) + Glycerol 3-phosphate → CMP + H+ + Phosphatidylglycerophosphate (12-methyltridecanoyl, iso-C14)  (cytoplasm)
   Genes: WP_000866197.1 or AYS18_RS02995

48. isotetradecanoyl-Phosphatidylglycerophosphate phosphohydrolase, EC 3.1.3.27
   H2O + Phosphatidylglycerophosphate (12-methyltridecanoyl, iso-C14) → Phosphatidylglycerol (12-methyltridecanoyl, iso-C14) + phosphate  (cytoplasm)
   Genes: AYS18_RS04425 or WP_000357117.1

49. isotetradecanoyl-CDPdiacylglycerol-serine O-phosphatidyltransferase, EC 2.7.8.8
   CDP-1,2-diisotetradecanoylglycerol (12-methyl-tridecanoyl, iso-C14) + L-serine → CMP + H+ + Phosphatidylserine (12-methyl-tridecanoyl, iso-C14)  (cytoplasm)
   Genes: WP_001122196.1 or AYS18_RS02725

50. isotetradecanoyl-phosphatidylserine decarboxylase, EC 4.1.1.65
   H+ + Phosphatidylserine (12-methyl-tridecanoyl, iso-C14) → CO2 + Phosphatidylethanolamine (12-methyl-tridecanoyl, iso-C14)  (cytoplasm)
   Genes: WP_000226171.1

51. isotetradecanoyl-glycerol-3-phosphate O-acyltransferase, EC 2.3.1.15
   Glycerol 3-phosphate + H+ + fa1coa,Iso-C14:0 CoA Isotetradecanoyl-CoA → 1-isotetradecanoyl-sn-glycerol 3-phosphate (12-methyl-tridecanoyl, iso-C14) + CoA  (cytoplasm)
   Genes: WP_001879001.1 or (AYS18_RS01870 and AYS18_RS00360)

52. isopentadecanoyl-1-acylglycerol-3-phosphate O-acyltransferase, EC 2.3.1.51
   1-isopentadecanoyl-sn-glycerol 3-phosphate (13-methyl-tetradecanoyl, iso-C15) + fa3coa,Iso-C15:0 CoA Isopentadecanoyl-CoA → CoA + H+ + 1,2-diisopentadecanoyl-sn-glycerol 3-phosphate (13-methyl-tetradecanoyl, iso-C15)  (cytoplasm)
   Genes: AYS18_RS07570 or WP_000841635.1

53. isopentadecanoyl-phosphatidate cytidylyltransferase, EC 2.7.7.41
   CTP + H+ + 1,2-diisopentadecanoyl-sn-glycerol 3-phosphate (13-methyl-tetradecanoyl, iso-C15) → CDP-1,2-diisopentadecanoylglycerol (13-methyl-tetradecanoyl, iso-C15) + Diphosphate  (cytoplasm)
   Genes: AYS18_RS06270 or AYS18_RS01940 or WP_000656956.1

54. isopentadecanoyl-CDPdiacylglycerolsn-glycerol-3-phosphate 3-phosphatidyltransferase, EC 2.7.8.5
   CDP-1,2-diisopentadecanoylglycerol (13-methyl-tetradecanoyl, iso-C15) + Glycerol 3-phosphate → CMP + H+ + Phosphatidylglycerophosphate (13-methyltetradecanoyl, iso-C15)  (cytoplasm)
   Genes: AYS18_RS02995 or WP_000866197.1

55. isopentadecanoyl-Phosphatidylglycerophosphate phosphohydrolase, EC 3.1.3.27
   H2O + Phosphatidylglycerophosphate (13-methyltetradecanoyl, iso-C15) → Phosphatidylglycerol (13-methyltetradecanoyl, iso-C15) + phosphate  (cytoplasm)
   Genes: WP_000357117.1 or AYS18_RS04425

56. isopentadecanoyl-CDPdiacylglycerol-serine O-phosphatidyltransferase, EC 2.7.8.8
   CDP-1,2-diisopentadecanoylglycerol (13-methyl-tetradecanoyl, iso-C15) + L-serine → CMP + H+ + Phosphatidylserine (13-methyl-tetradecanoyl, iso-C15)  (cytoplasm)
   Genes: AYS18_RS02725 or WP_001122196.1

57. isopentadecanoyl-phosphatidylserine decarboxylase, EC 4.1.1.65
   H+ + Phosphatidylserine (13-methyl-tetradecanoyl, iso-C15) → CO2 + Phosphatidylethanolamine (13-methyl-tetradecanoyl, iso-C15)  (cytoplasm)
   Genes: WP_000226171.1

58. isopentadecanoyl-glycerol-3-phosphate O-acyltransferase, EC 2.3.1.15
   Glycerol 3-phosphate + H+ + fa3coa,Iso-C15:0 CoA Isopentadecanoyl-CoA → 1-isopentadecanoyl-sn-glycerol 3-phosphate (13-methyl-tetradecanoyl, iso-C15) + CoA  (cytoplasm)
   Genes: WP_001879001.1 or (AYS18_RS00360 and AYS18_RS01870)

59. isoheptadecanoyl-1-acylglycerol-3-phosphate O-acyltransferase, EC 2.3.1.51
   1-isoheptadecanoyl-sn-glycerol 3-phosphate (15-methyl-hexadecanoyl, iso-C17) + fa11coa, Iso-C17:0 CoA Isoheptadecanoyl-CoA → CoA + 1,2-diisoheptadecanoyl-sn-glycerol 3-phosphate (15-methyl-hexadecanoyl, iso-C17)  (cytoplasm)
   Genes: WP_000841635.1 or AYS18_RS07570

60. isoheptadecanoyl-phosphatidate cytidylyltransferase, EC 2.7.7.41
   CTP + H+ + 1,2-diisoheptadecanoyl-sn-glycerol 3-phosphate (15-methyl-hexadecanoyl, iso-C17) → CDP-1,2-diisoheptadecanoylglycerol (15-methyl-hexadecanoyl, iso-C17) + Diphosphate  (cytoplasm)
   Genes: AYS18_RS01940 or WP_000656956.1 or AYS18_RS06270

61. isoheptadecanoyl-CDPdiacylglycerolsn-glycerol-3-phosphate 3-phosphatidyltransferase, EC 2.7.8.5
   CDP-1,2-diisoheptadecanoylglycerol (15-methyl-hexadecanoyl, iso-C17) + Glycerol 3-phosphate → CMP + H+ + Phosphatidylglycerophosphate (15-methyl-hexadecanoyl, iso-C17)  (cytoplasm)
   Genes: AYS18_RS02995 or WP_000866197.1

62. isoheptadecanoyl-Phosphatidylglycerophosphate phosphohydrolase, EC 3.1.3.27
   H2O + Phosphatidylglycerophosphate (15-methyl-hexadecanoyl, iso-C17) → Phosphatidylglycerol (15-methyl-hexadecanoyl, iso-C17) + phosphate  (cytoplasm)
   Genes: AYS18_RS04425 or WP_000357117.1

63. isoheptadecanoyl-CDPdiacylglycerol-serine O-phosphatidyltransferase, EC 2.7.8.8
   CDP-1,2-diisoheptadecanoylglycerol (15-methyl-hexadecanoyl, iso-C17) + L-serine → CMP + H+ + Phosphatidylserine (15-methyl-hexadecanoyl, iso-C17)  (cytoplasm)
   Genes: WP_001122196.1 or AYS18_RS02725

64. isoheptadecanoyl-phosphatidylserine decarboxylase, EC 4.1.1.65
   H+ + Phosphatidylserine (15-methyl-hexadecanoyl, iso-C17) → CO2 + Phosphatidylethanolamine (15-methyl-hexadecanoyl, iso-C17)  (cytoplasm)
   Genes: WP_000226171.1

65. isoheptadecanoyl-glycerol-3-phosphate O-acyltransferase, EC 2.3.1.15
   Glycerol 3-phosphate + fa11coa, Iso-C17:0 CoA Isoheptadecanoyl-CoA → 1-isoheptadecanoyl-sn-glycerol 3-phosphate (15-methyl-hexadecanoyl, iso-C17) + CoA  (cytoplasm)
   Genes: WP_001879001.1 or (AYS18_RS01870 and AYS18_RS00360)

66. isohexadecanoyl-1-acylglycerol-3-phosphate O-acyltransferase, EC 2.3.1.51
   1-isohexadecanoyl-sn-glycerol 3-phosphate (14-methyl-pentadecanoyl, iso-C16) + fa6coa,Iso-C16:0 CoA Isohexadecanoyl-CoA → CoA + H+ + 1,2-diisohexadecanoyl-sn-glycerol 3-phosphate (14-methyl-pentadecanoyl, iso-C16)  (cytoplasm)
   Genes: WP_000841635.1 or AYS18_RS07570

67. isohexadecanoyl-phosphatidate cytidylyltransferase, EC 2.7.7.41
   CTP + H+ + 1,2-diisohexadecanoyl-sn-glycerol 3-phosphate (14-methyl-pentadecanoyl, iso-C16) → CDP-1,2-diisohexadecanoylglycerol (14-methyl-pentadecanoyl, iso-C16) + Diphosphate  (cytoplasm)
   Genes: AYS18_RS06270 or AYS18_RS01940 or WP_000656956.1

68. isohexadecanoyl-CDPdiacylglycerolsn-glycerol-3-phosphate 3-phosphatidyltransferase, EC 2.7.8.5
   CDP-1,2-diisohexadecanoylglycerol (14-methyl-pentadecanoyl, iso-C16) + Glycerol 3-phosphate → CMP + H+ + Phosphatidylglycerophosphate (14-methylpentadecanoyl, iso-C16)  (cytoplasm)
   Genes: WP_000866197.1 or AYS18_RS02995

69. isohexadecanoyl-Phosphatidylglycerophosphate phosphohydrolase, EC 3.1.3.27
   H2O + Phosphatidylglycerophosphate (14-methylpentadecanoyl, iso-C16) → Phosphatidylglycerol (14-methylpentadecanoyl, iso-C16) + phosphate  (cytoplasm)
   Genes: AYS18_RS04425 or WP_000357117.1

70. isohexadecanoyl-CDPdiacylglycerol-serine O-phosphatidyltransferase, EC 2.7.8.8
   CDP-1,2-diisohexadecanoylglycerol (14-methyl-pentadecanoyl, iso-C16) + L-serine → CMP + H+ + Phosphatidylserine (14-methyl-pentadecanoyl, iso-C16)  (cytoplasm)
   Genes: AYS18_RS02725 or WP_001122196.1

71. isohexadecanoyl-phosphatidylserine decarboxylase, EC 4.1.1.65
   H+ + Phosphatidylserine (14-methyl-pentadecanoyl, iso-C16) → CO2 + Phosphatidylethanolamine (14-methyl-pentadecanoyl, iso-C16)  (cytoplasm)
   Genes: WP_000226171.1

72. isohexadecanoyl-glycerol-3-phosphate O-acyltransferase, EC 2.3.1.15
   Glycerol 3-phosphate + H+ + fa6coa,Iso-C16:0 CoA Isohexadecanoyl-CoA → 1-isohexadecanoyl-sn-glycerol 3-phosphate (14-methyl-pentadecanoyl, iso-C16) + CoA  (cytoplasm)
   Genes: WP_001879001.1 or (AYS18_RS01870 and AYS18_RS00360)

73. anteisopentadecanoyl-1-acylglycerol-3-phosphate O-acyltransferase, EC 2.3.1.51
   1-anteisopentadecanoyl-sn-glycerol 3-phosphate (12-methyl-tetradecanoyl, anteiso-C15) + fa4coa,Anteiso-C15:0 CoA Anteisopentadecanoyl-CoA → CoA + H+ + 1,2-dianteisopentadecanoyl-sn-glycerol 3-phosphate (12-methyl-tetradecanoyl, anteiso-C15)  (cytoplasm)
   Genes: AYS18_RS07570 or WP_000841635.1

74. anteisopentadecanoyl-phosphatidate cytidylyltransferase, EC 2.7.7.41
   CTP + H+ + 1,2-dianteisopentadecanoyl-sn-glycerol 3-phosphate (12-methyl-tetradecanoyl, anteiso-C15) → CDP-1,2-dianteisopentadecanoylglycerol (12-methyl-tetradecanoyl, anteiso-C15) + Diphosphate  (cytoplasm)
   Genes: WP_000656956.1 or AYS18_RS01940 or AYS18_RS06270

75. anteisopentadecanoyl-CDPdiacylglycerolsn-glycerol-3-phosphate 3-phosphatidyltransferase, EC 2.7.8.5
   CDP-1,2-dianteisopentadecanoylglycerol (12-methyl-tetradecanoyl, anteiso-C15) + Glycerol 3-phosphate → CMP + H+ + Phosphatidylglycerophosphate (12-methyl-tetradecanoyl, anteiso-C15)  (cytoplasm)
   Genes: WP_000866197.1 or AYS18_RS02995

76. anteisopentadecanoyl-Phosphatidylglycerophosphate phosphohydrolase, EC 3.1.3.27
   H2O + Phosphatidylglycerophosphate (12-methyl-tetradecanoyl, anteiso-C15) → Phosphatidylglycerol (12-methyl-tetradecanoyl, anteiso-C15) + phosphate  (cytoplasm)
   Genes: WP_000357117.1 or AYS18_RS04425

77. anteisopentadecanoyl-CDPdiacylglycerol-serine O-phosphatidyltransferase, EC 2.7.8.8
   CDP-1,2-dianteisopentadecanoylglycerol (12-methyl-tetradecanoyl, anteiso-C15) + L-serine → CMP + H+ + Phosphatidylserine (12-methyl-tetradecanoyl, anteiso-C15)  (cytoplasm)
   Genes: AYS18_RS02725 or WP_001122196.1

78. anteisopentadecanoyl-phosphatidylserine decarboxylase, EC 4.1.1.65
   H+ + Phosphatidylserine (12-methyl-tetradecanoyl, anteiso-C15) → CO2 + Phosphatidylethanolamine (12-methyl-tetradecanoyl, anteiso-C15)  (cytoplasm)
   Genes: WP_000226171.1

79. anteisopentadecanoyl-glycerol-3-phosphate O-acyltransferase, EC 2.3.1.15
   fa4coa,Anteiso-C15:0 CoA Anteisopentadecanoyl-CoA + Glycerol 3-phosphate + H+ → 1-anteisopentadecanoyl-sn-glycerol 3-phosphate (12-methyl-tetradecanoyl, anteiso-C15) + CoA  (cytoplasm)
   Genes: WP_001879001.1 or (AYS18_RS01870 and AYS18_RS00360)

80. anteisoheptadecanoyl-1-acylglycerol-3-phosphate O-acyltransferase, EC 2.3.1.51
   1-anteisoheptadecanoyl-sn-glycerol 3-phosphate (14-methyl-hexadecanoyl, anteiso-C17) + fa12coa,Anteiso-C17:0 CoA Anteisoheptadecanoyl-CoA → CoA + 1,2-dianteisoheptadecanoyl-sn-glycerol 3-phosphate (14-methyl-hexadecanoyl, anteiso-C17)  (cytoplasm)
   Genes: WP_000841635.1 or AYS18_RS07570

81. anteisoheptadecanoyl-phosphatidate cytidylyltransferase, EC 2.7.7.41
   CTP + H+ + 1,2-dianteisoheptadecanoyl-sn-glycerol 3-phosphate (14-methyl-hexadecanoyl, anteiso-C17) → CDP-1,2-dianteisoheptadecanoylglycerol (14-methyl-hexadecanoyl, anteiso-C17) + Diphosphate  (cytoplasm)
   Genes: AYS18_RS01940 or WP_000656956.1 or AYS18_RS06270

82. anteisoheptadecanoyl-CDPdiacylglycerolsn-glycerol-3-phosphate 3-phosphatidyltransferase, EC 2.7.8.5
   CDP-1,2-dianteisoheptadecanoylglycerol (14-methyl-hexadecanoyl, anteiso-C17) + Glycerol 3-phosphate → CMP + H+ + Phosphatidylglycerophosphate (14-methyl-hexadecanoyl, anteiso-C17)  (cytoplasm)
   Genes: WP_000866197.1 or AYS18_RS02995

83. anteisoheptadecanoyl-Phosphatidylglycerophosphate phosphohydrolase, EC 3.1.3.27
   H2O + Phosphatidylglycerophosphate (14-methyl-hexadecanoyl, anteiso-C17) → Phosphatidylglycerol (14-methyl-hexadecanoyl, anteiso-C17) + phosphate  (cytoplasm)
   Genes: AYS18_RS04425 or WP_000357117.1

84. anteisoheptadecanoyl-CDPdiacylglycerol-serine O-phosphatidyltransferase, EC 2.7.8.8
   CDP-1,2-dianteisoheptadecanoylglycerol (14-methyl-hexadecanoyl, anteiso-C17) + L-serine → CMP + H+ + Phosphatidylserine (14-methyl-hexadecanoyl, anteiso-C17)  (cytoplasm)
   Genes: WP_001122196.1 or AYS18_RS02725

85. anteisoheptadecanoyl-phosphatidylserine decarboxylase, EC 4.1.1.65
   H+ + Phosphatidylserine (14-methyl-hexadecanoyl, anteiso-C17) → CO2 + Phosphatidylethanolamine (14-methyl-hexadecanoyl, anteiso-C17)  (cytoplasm)
   Genes: WP_000226171.1

86. anteisoheptadecanoyl-glycerol-3-phosphate O-acyltransferase, EC 2.3.1.15
   fa12coa,Anteiso-C17:0 CoA Anteisoheptadecanoyl-CoA + Glycerol 3-phosphate → 1-anteisoheptadecanoyl-sn-glycerol 3-phosphate (14-methyl-hexadecanoyl, anteiso-C17) + CoA  (cytoplasm)
   Genes: WP_001879001.1 or (AYS18_RS01870 and AYS18_RS00360)

87. N-Acyl-L-amino-acid amidohydrolase
   N-Acyl-L-amino acid + H2O ⇌ R total + H+ + L-2-Amino acid  (cytoplasm)
   Genes: WP_000339245.1

88. 6-carboxyhexanoate-CoA ligase, EC 6.2.1.14
   ATP + CoA + Pimelate → AMP + Pimeloyl-CoA + Diphosphate  (cytoplasm)

89. Choline dehydrogenase (NADP)
   Choline + NADP+ ⇌ betaine aldehyde + H+ + NADPH  (cytoplasm)
   Genes: AYS18_RS05230 or AYS18_RS00545

90. diacylglycerol kinase (n-C12:0), EC 2.7.1.107
   1,2-Diacyl-sn-glycerol (didodecanoyl, n-C12:0) + ATP → ADP + H+ + 1,2-didodecanoyl-sn-glycerol 3-phosphate  (cytoplasm)
   Genes: WP_001279253.1 or AYS18_RS04260

91. CDP-diacylglycerol synthetase (n-C12:0), EC 2.7.7.41
   CTP + H+ + 1,2-didodecanoyl-sn-glycerol 3-phosphate → CDP-1,2-didodecanoylglycerol + Diphosphate  (cytoplasm)
   Genes: AYS18_RS01940 or WP_000656956.1 or AYS18_RS06270

92. CDP-Diacylglycerol pyrophostatase (n-C12:0), EC 3.6.1.26
   CDP-1,2-didodecanoylglycerol + H2O → CMP + 2 H+ + 1,2-didodecanoyl-sn-glycerol 3-phosphate  (cytoplasm)
   Genes: AYS18_RS05095

93. Phosphatidylglycerol synthase (n-C12:0), EC 2.7.8.5
   CDP-1,2-didodecanoylglycerol + Glycerol 3-phosphate → CMP + H+ + Phosphatidylglycerophosphate (didodecanoyl, n-C12:0)  (cytoplasm)
   Genes: AYS18_RS02995 or WP_000866197.1

94. phosphatidylglycerol phosphate phosphatase (n-C14:0), EC 3.1.3.27
   H2O + Phosphatidylglycerophosphate (didodecanoyl, n-C12:0) → Phosphatidylglycerol (didodecanoyl, n-C12:0) + phosphate  (cytoplasm)
   Genes: AYS18_RS04425 or WP_000357117.1

95. Phosphatidylserine syntase (n-C12:0), EC 2.7.8.8
   CDP-1,2-didodecanoylglycerol + L-serine → CMP + H+ + phosphatidylserine (didodecanoyl, n-C12:0)  (cytoplasm)
   Genes: WP_001122196.1 or AYS18_RS02725

96. Phosphatidylserine decarboxylase (n-C12:0), EC 4.1.1.65
   H+ + phosphatidylserine (didodecanoyl, n-C12:0) → CO2 + phosphatidylethanolamine (didodecanoyl, n-C12:0)  (cytoplasm)
   Genes: WP_000226171.1

97. diacylglycerol kinase (n-C14:0), EC 2.7.1.107
   1,2-Diacyl-sn-glycerol (ditetradecanoyl, n-C14:0) + ATP → ADP + H+ + 1,2-ditetradecanoyl-sn-glycerol 3-phosphate  (cytoplasm)
   Genes: WP_001279253.1 or AYS18_RS04260

98. diacylglycerol kinase (n-C14:1), EC 2.7.1.107
   1,2-Diacyl-sn-glycerol (ditetradec-7-enoyl, n-C14:1) + ATP → ADP + H+ + 1,2-ditetradec-7-enoyl-sn-glycerol 3-phosphate  (cytoplasm)
   Genes: AYS18_RS04260 or WP_001279253.1

99. CDP-diacylglycerol synthetase (n-C14:1), EC 2.7.7.41
   CTP + H+ + 1,2-ditetradec-7-enoyl-sn-glycerol 3-phosphate → CDP-1,2-ditetradec-7-enoylglycerol + Diphosphate  (cytoplasm)
   Genes: AYS18_RS01940 or WP_000656956.1 or AYS18_RS06270

100. CDP-Diacylglycerol pyrophostatase (n-C14:1), EC 3.6.1.26
   CDP-1,2-ditetradec-7-enoylglycerol + H2O → CMP + 2 H+ + 1,2-ditetradec-7-enoyl-sn-glycerol 3-phosphate  (cytoplasm)
   Genes: AYS18_RS05095

101. Phosphatidylglycerol synthase (n-C14:1), EC 2.7.8.5
   CDP-1,2-ditetradec-7-enoylglycerol + Glycerol 3-phosphate → CMP + H+ + Phosphatidylglycerophosphate (ditetradec-7-enoyl, n-C14:1)  (cytoplasm)
   Genes: WP_000866197.1 or AYS18_RS02995

102. phosphatidylglycerol phosphate phosphatase (n-C14:1), EC 3.1.3.27
   H2O + Phosphatidylglycerophosphate (ditetradec-7-enoyl, n-C14:1) → Phosphatidylglycerol (ditetradec-7-enoyl, n-C14:1) + phosphate  (cytoplasm)
   Genes: WP_000357117.1 or AYS18_RS04425

103. Phosphatidylserine syntase (n-C14:1), EC 2.7.8.8
   CDP-1,2-ditetradec-7-enoylglycerol + L-serine → CMP + H+ + phosphatidylserine (ditetradec-7-enoyl, n-C14:1)  (cytoplasm)
   Genes: WP_001122196.1 or AYS18_RS02725

104. Phosphatidylserine decarboxylase (n-C14:1), EC 4.1.1.65
   H+ + phosphatidylserine (ditetradec-7-enoyl, n-C14:1) → CO2 + phosphatidylethanolamine (ditetradec-7-enoyl, n-C14:1)  (cytoplasm)
   Genes: WP_000226171.1

105. diacylglycerol kinase (n-C16:0), EC 2.7.1.107
   1,2-Diacyl-sn-glycerol (dihexadecanoyl, n-C16:0) + ATP → ADP + H+ + 1,2-dihexadecanoyl-sn-glycerol 3-phosphate  (cytoplasm)
   Genes: AYS18_RS04260 or WP_001279253.1

106. diacylglycerol kinase (n-C16:1), EC 2.7.1.107
   1,2-Diacyl-sn-glycerol (dihexadec-9-enoyl, n-C16:1) + ATP → ADP + H+ + 1,2-dihexadec-9-enoyl-sn-glycerol 3-phosphate  (cytoplasm)
   Genes: AYS18_RS04260 or WP_001279253.1

107. CDP-diacylglycerol synthetase (n-C16:1), EC 2.7.7.41
   CTP + H+ + 1,2-dihexadec-9-enoyl-sn-glycerol 3-phosphate → CDP-1,2-dihexadec-9-enoylglycerol + Diphosphate  (cytoplasm)
   Genes: AYS18_RS06270 or AYS18_RS01940 or WP_000656956.1

108. CDP-Diacylglycerol pyrophostatase (n-C16:1), EC 3.6.1.26
   CDP-1,2-dihexadec-9-enoylglycerol + H2O → CMP + 2 H+ + 1,2-dihexadec-9-enoyl-sn-glycerol 3-phosphate  (cytoplasm)
   Genes: AYS18_RS05095

109. Phosphatidylglycerol synthase (n-C16:1), EC 2.7.8.5
   CDP-1,2-dihexadec-9-enoylglycerol + Glycerol 3-phosphate → CMP + H+ + Phosphatidylglycerophosphate (dihexadec-9-enoyl, n-C16:1)  (cytoplasm)
   Genes: WP_000866197.1 or AYS18_RS02995

110. phosphatidylglycerol phosphate phosphatase (n-C16:1), EC 3.1.3.27
   H2O + Phosphatidylglycerophosphate (dihexadec-9-enoyl, n-C16:1) → Phosphatidylglycerol (dihexadec-9-enoyl, n-C16:1) + phosphate  (cytoplasm)
   Genes: AYS18_RS04425 or WP_000357117.1

111. Phosphatidylserine syntase (n-C16:1), EC 2.7.8.8
   CDP-1,2-dihexadec-9-enoylglycerol + L-serine → CMP + H+ + phosphatidylserine (dihexadec-9-enoyl, n-C16:1)  (cytoplasm)
   Genes: AYS18_RS02725 or WP_001122196.1

112. Phosphatidylserine decarboxylase (n-C16:1), EC 4.1.1.65
   H+ + phosphatidylserine (dihexadec-9-enoyl, n-C16:1) → CO2 + phosphatidylethanolamine (dihexadec-9enoyl, n-C16:1)  (cytoplasm)
   Genes: WP_000226171.1

113. diacylglycerol kinase (n-C18:0), EC 2.7.1.107
   1,2-Diacyl-sn-glycerol (dioctadecanoyl, n-C18:0) + ATP → ADP + H+ + 1,2-dioctadecanoyl-sn-glycerol 3-phosphate  (cytoplasm)
   Genes: WP_001279253.1 or AYS18_RS04260

114. diacylglycerol kinase (n-C18:1), EC 2.7.1.107
   1,2-Diacyl-sn-glycerol (dioctadec-11-enoyl, n-C18:1) + ATP → ADP + H+ + 1,2-dioctadec-11-enoyl-sn-glycerol 3-phosphate  (cytoplasm)
   Genes: AYS18_RS04260 or WP_001279253.1

115. CDP-diacylglycerol synthetase (n-C18:1), EC 2.7.7.41
   CTP + H+ + 1,2-dioctadec-11-enoyl-sn-glycerol 3-phosphate → CDP-1,2-dioctadec-11-enoylglycerol + Diphosphate  (cytoplasm)
   Genes: WP_000656956.1 or AYS18_RS01940 or AYS18_RS06270

116. CDP-Diacylglycerol pyrophostatase (n-C18:1), EC 3.6.1.26
   CDP-1,2-dioctadec-11-enoylglycerol + H2O → CMP + 2 H+ + 1,2-dioctadec-11-enoyl-sn-glycerol 3-phosphate  (cytoplasm)
   Genes: AYS18_RS05095

117. Phosphatidylglycerol synthase (n-C18:1), EC 2.7.8.5
   CDP-1,2-dioctadec-11-enoylglycerol + Glycerol 3-phosphate → CMP + H+ + Phosphatidylglycerophosphate (dioctadec-11-enoyl, n-C18:1)  (cytoplasm)
   Genes: AYS18_RS02995 or WP_000866197.1

118. phosphatidylglycerol phosphate phosphatase (n-C18:1), EC 3.1.3.27
   H2O + Phosphatidylglycerophosphate (dioctadec-11-enoyl, n-C18:1) → Phosphatidylglycerol (dioctadec-11-enoyl, n-C18:1) + phosphate  (cytoplasm)
   Genes: WP_000357117.1 or AYS18_RS04425

119. Phosphatidylserine syntase (n-C18:1), EC 2.7.8.8
   CDP-1,2-dioctadec-11-enoylglycerol + L-serine → CMP + H+ + phosphatidylserine (dioctadec-11-enoyl, n-C18:1)  (cytoplasm)
   Genes: WP_001122196.1 or AYS18_RS02725

120. Phosphatidylserine decarboxylase (n-C18:1), EC 4.1.1.65
   H+ + phosphatidylserine (dioctadec-11-enoyl, n-C18:1) → CO2 + phosphatidylethanolamine (dioctadec-11-enoyl, n-C18:1)  (cytoplasm)
   Genes: WP_000226171.1

121. Ethanolamine-Phosphate Cytidylyltransferase, EC 2.7.7.14
   (2-Aminoethyl)phosphonate + CTP + H+ → CMP-2-aminoethylphosphonate + Diphosphate  (cytoplasm)
   Genes: AYS18_RS07515

122. glycerol-3-phosphate acyltransferase (C12:0), EC 2.3.1.15
   Dodecanoyl-ACP (n-C12:0ACP) + Glycerol 3-phosphate → 1-acyl-sn-glycerol 3-phosphate(2-) + acyl carrier protein  (cytoplasm)
   Genes: WP_001879001.1 or (AYS18_RS01870 and AYS18_RS00360)

123. 1-tetradecanoyl-sn-glycerol 3-phosphate O-acyltransferase (n-C12:0), EC 2.3.1.51
   1-acyl-sn-glycerol 3-phosphate(2-) + Dodecanoyl-ACP (n-C12:0ACP) → acyl carrier protein + 1,2-didodecanoyl-sn-glycerol 3-phosphate  (cytoplasm)
   Genes: WP_000841635.1 or AYS18_RS07570

124. glycerol-3-phosphate acyltransferase (C14:0), EC 2.3.1.15
   Glycerol 3-phosphate + Myristoyl-ACP (n-C14:0ACP) → 1-tetradecanoyl-sn-glycerol 3-phosphate + acyl carrier protein  (cytoplasm)
   Genes: WP_001879001.1 or (AYS18_RS01870 and AYS18_RS00360)

125. 1-tetradecanoyl-sn-glycerol 3-phosphate O-acyltransferase (n-C14:0), EC 2.3.1.51
   1-tetradecanoyl-sn-glycerol 3-phosphate + Myristoyl-ACP (n-C14:0ACP) → acyl carrier protein + 1,2-ditetradecanoyl-sn-glycerol 3-phosphate  (cytoplasm)
   Genes: AYS18_RS07570 or WP_000841635.1

126. glycerol-3-phosphate acyltransferase (C14:1), EC 2.3.1.15
   Glycerol 3-phosphate + cis-tetradec-7-enoyl-[acyl-carrier protein] (n-C14:1) → 1-tetradec-7-enoyl-sn-glycerol 3-phosphate + acyl carrier protein  (cytoplasm)
   Genes: WP_001879001.1 or (AYS18_RS01870 and AYS18_RS00360)

127. 1-tetradec-7-enoyl-sn-glycerol 3-phosphate O-acyltransferase (n-C14:1), EC 2.3.1.51
   1-tetradec-7-enoyl-sn-glycerol 3-phosphate + cis-tetradec-7-enoyl-[acyl-carrier protein] (n-C14:1) → acyl carrier protein + 1,2-ditetradec-7-enoyl-sn-glycerol 3-phosphate  (cytoplasm)
   Genes: WP_000841635.1 or AYS18_RS07570

128. glycerol-3-phosphate acyltransferase (C16:0), EC 2.3.1.15
   Glycerol 3-phosphate + Palmitoyl-ACP (n-C16:0ACP) → 1-hexadecanoyl-sn-glycerol 3-phosphate + acyl carrier protein  (cytoplasm)
   Genes: WP_001879001.1 or (AYS18_RS00360 and AYS18_RS01870)

129. 1-hexadecanoyl-sn-glycerol 3-phosphate O-acyltransferase (n-C16:0), EC 2.3.1.51
   1-hexadecanoyl-sn-glycerol 3-phosphate + Palmitoyl-ACP (n-C16:0ACP) → acyl carrier protein + 1,2-dihexadecanoyl-sn-glycerol 3-phosphate  (cytoplasm)
   Genes: AYS18_RS07570 or WP_000841635.1

130. glycerol-3-phosphate acyltransferase (C16:1), EC 2.3.1.15
   Glycerol 3-phosphate + cis-hexadec-9-enoyl-[acyl-carrier protein] (n-C16:1) → 1-hexadec-9-enoyl-sn-glycerol 3-phosphate + acyl carrier protein  (cytoplasm)
   Genes: WP_001879001.1 or (AYS18_RS01870 and AYS18_RS00360)

131. 1-hexadec-7-enoyl-sn-glycerol 3-phosphate O-acyltransferase (n-C16:1), EC 2.3.1.51
   1-hexadec-9-enoyl-sn-glycerol 3-phosphate + cis-hexadec-9-enoyl-[acyl-carrier protein] (n-C16:1) → acyl carrier protein + 1,2-dihexadec-9-enoyl-sn-glycerol 3-phosphate  (cytoplasm)
   Genes: AYS18_RS07570 or WP_000841635.1

132. glycerol-3-phosphate acyltransferase (C18:0), EC 2.3.1.15
   Glycerol 3-phosphate + Octadecanoyl-ACP (n-C18:0ACP) → 1-octadecanoyl-sn-glycerol 3-phosphate + acyl carrier protein  (cytoplasm)
   Genes: WP_001879001.1 or (AYS18_RS01870 and AYS18_RS00360)

133. 1-octadecanoyl-sn-glycerol 3-phosphate O-acyltransferase (n-C18:0), EC 2.3.1.51
   1-octadecanoyl-sn-glycerol 3-phosphate + Octadecanoyl-ACP (n-C18:0ACP) → acyl carrier protein + 1,2-dioctadecanoyl-sn-glycerol 3-phosphate  (cytoplasm)
   Genes: WP_000841635.1 or AYS18_RS07570

134. glycerol-3-phosphate acyltransferase (C18:1), EC 2.3.1.15
   Glycerol 3-phosphate + cis-octadec-11-enoyl-[acyl-carrier protein] (n-C18:1) → 1-octadec-11-enoyl-sn-glycerol 3-phosphate + acyl carrier protein  (cytoplasm)
   Genes: WP_001879001.1 or (AYS18_RS00360 and AYS18_RS01870)

135. 1-octadec-7-enoyl-sn-glycerol 3-phosphate O-acyltransferase (n-C18:1), EC 2.3.1.51
   1-octadec-11-enoyl-sn-glycerol 3-phosphate + cis-octadec-11-enoyl-[acyl-carrier protein] (n-C18:1) → acyl carrier protein + 1,2-dioctadec-11-enoyl-sn-glycerol 3-phosphate  (cytoplasm)
   Genes: AYS18_RS07570 or WP_000841635.1

136. Glycerol-3-Phosphate Dehydrogenase (NAD), EC 1.1.1.94
   Glycerol 3-phosphate + NAD+ ⇌ Dihydroxyacetone phosphate + H+ + NADH  (cytoplasm)
   Genes: AYS18_RS05995 or AYS18_RS05995

137. glycerol-3-phosphate dehydrogenase (NADP), EC 1.1.1.94
   Glycerol 3-phosphate + NADP+ → Dihydroxyacetone phosphate + H+ + NADPH  (cytoplasm)
   Genes: AYS18_RS05995 or AYS18_RS05995

138. Phosphatidylcholine:Sterol O-Acyltransferase, EC 2.3.1.43
   cholesterol + Phosphatidylcholine → lysophosphatidylcholine + cholesterol ester  (cytoplasm)
   Genes: WP_000491922.1 or AYS18_RS03730

139. Lysolecithin 2,3-acylmutase
   2-Acyl-Sn-Glycero-3-Phosphocholine ⇌ lysophosphatidylcholine  (cytoplasm)
   Genes: AYS18_RS07200 or AYS18_RS01275 or WP_000688438.1

140. anteisoheptadecanoyl-Diacylglycerol kinase, EC 2.7.1.107
   1,2-Dianteisoheptadecanoyl-sn-glycerol + ATP → ADP + H+ + 1,2-dianteisoheptadecanoyl-sn-glycerol 3-phosphate (14-methyl-hexadecanoyl, anteiso-C17)  (cytoplasm)
   Genes: WP_001279253.1 or AYS18_RS04260

141. anteisopentadecanoyl-Diacylglycerol kinase, EC 2.7.1.107
   1,2-Dianteisopentadecanoyl-sn-glycerol + ATP → ADP + H+ + 1,2-dianteisopentadecanoyl-sn-glycerol 3-phosphate (12-methyl-tetradecanoyl, anteiso-C15)  (cytoplasm)
   Genes: AYS18_RS04260 or WP_001279253.1

142. isoheptadecanoyl-Diacylglycerol kinase, EC 2.7.1.107
   1,2-Diisoheptadecanoyl-sn-glycerol + ATP → ADP + H+ + 1,2-diisoheptadecanoyl-sn-glycerol 3-phosphate (15-methyl-hexadecanoyl, iso-C17)  (cytoplasm)
   Genes: AYS18_RS04260 or WP_001279253.1

143. isohexadecanoyl-Diacylglycerol kinase, EC 2.7.1.107
   1,2-Diisohexadecanoyl-sn-glycerol + ATP → ADP + H+ + 1,2-diisohexadecanoyl-sn-glycerol 3-phosphate (14-methyl-pentadecanoyl, iso-C16)  (cytoplasm)
   Genes: WP_001279253.1 or AYS18_RS04260

144. isopentadecanoyl-Diacylglycerol kinase, EC 2.7.1.107
   1,2-Diisopentadecanoyl-sn-glycerol + ATP → ADP + H+ + 1,2-diisopentadecanoyl-sn-glycerol 3-phosphate (13-methyl-tetradecanoyl, iso-C15)  (cytoplasm)
   Genes: WP_001279253.1 or AYS18_RS04260

145. isotetradecanoyl-Diacylglycerol kinase, EC 2.7.1.107
   1,2-Diisotetradecanoyl-sn-glycerol + ATP → ADP + H+ + 1,2-diisotetradecanoyl-sn-glycerol 3-phosphate (12-methyl-tridecanoyl, iso-C14)  (cytoplasm)
   Genes: AYS18_RS04260 or WP_001279253.1

146. CTP:N-methylethanolamine-phosphate cytidylyltransferase
   N-methylethanolaminium phosphate(1-) + CTP + H+ ⇌ CDP-N-methylethanolamine + Diphosphate  (cytoplasm)
   Genes: AYS18_RS02980

147. Phosphoethanolamine Cytidyltransferase, EC 2.7.7.14
   CTP + O-phosphonatoethanaminium(1-) + H+ → CDP-ethanolamine(1-) + Diphosphate  (cytoplasm)
   Genes: AYS18_RS07515

148. Alkyl Acylglycerol Phosphoethanolamine Transferase
   1-alkyl 2-acylglycerol + CDP-ethanolamine(1-) + H+ → 1-alkyl 2-acylglycerol 3-phosphoethanolamine + CMP + H2O  (cytoplasm)
   Genes: WP_000967159.1 or AYS18_RS03205

Genes: WP_001199019.1, AYS18_RS01350, AYS18_RS07570, WP_000841635.1, WP_000967159.1, AYS18_RS03205, WP_000339245.1, AYS18_RS05095, AYS18_RS05230, AYS18_RS00545, AYS18_RS01815, WP_001279253.1, AYS18_RS04260, AYS18_RS01940, WP_000656956.1, AYS18_RS06270, AYS18_RS07515, WP_001879001.1, AYS18_RS01870, AYS18_RS00360, AYS18_RS05995, WP_000491922.1, AYS18_RS03730, AYS18_RS07200, AYS18_RS01275, WP_000688438.1, AYS18_RS02980, AYS18_RS04425, WP_000357117.1, AYS18_RS02995, WP_000866197.1, WP_000226171.1, WP_001122196.1, AYS18_RS02725